One subsystem of SRR9206349.asm1 (Gibbons-Lab/2021_microbiome_course_data), a genome-scale metabolic model of an organism or community that the file does not name: 4 reactions and 2 genes.
The model file names no subsystems; reactions are grouped by the subsystem or pathway that their identifiers have in BiGG, VMH, KEGG or MetaCyc, so a group may be only a fragment of its pathway.

- GDP-D-mannose + H2O + 2 NAD+ => GDP D mannuronate + 3 H+ + 2 NADH in the cytosol. GDP mannose 6 dehydrogenase, encoded by k141_114_14.
- 5 GDP D mannuronate [cytosol] + H2O [cytosol] => 5 GDP [cytosol] + 5 H+ [periplasm] + Prealginate KT2440 beta 1 4 linked copolymers of beta D mannuronic acid 5 units [periplasm]. Prealginate biosynthesis from KT2440, no gene assigned.
- 5 Acetyl-CoA [cytosol] + Prealginate KT2440 beta 1 4 linked copolymers of beta D mannuronic acid 5 units [periplasm] => Alginate 5 units of D mannuronate completelly acetylated [periplasm] + 5 CoA [cytosol]. O Acetylation of Alginate  5 units   acetyl coa dependent, encoded by k141_79_3.
- Alginate 5 units of D mannuronate completelly acetylated [periplasm] => Alginate 5 units of D mannuronate completelly acetylated [extracellular space]. Alginate secretion  AlgE dependent, no gene assigned.

Genes: k141_79_3, k141_114_14

Subsystem: Alginate biosynthesis